De Novo Triacylglycerol Biosynthesis TG(20:3(8Z,11Z,14Z)/20:3(5Z,8Z,11Z)/22:4(7Z,10Z,13Z,16Z)) (SMP0035116, PW036018)

Organism: Homo sapiens
Category: Metabolite Pathway / Metabolic

Description:
A triglyceride (TG, triacylglycerol, TAG, or triacylglyceride) is an ester derived from glycerol and three fatty acids. Triglycerides are the main constituents of body fat in humans and other animals, as well as vegetable fat. They are also present in the blood to enable the bidirectional transference of adipose fat and blood glucose from the liver, and are a major component of human skin oils. (Wikipedia) De novo biosynthesis of triglycerides is also known as the phosphatidic acid pathway, and it is mainly associated with the liver and adipose tissue. All membrane-localized enzymes are coloured dark green in the image. First, dihydroxyacetone phosphate (or glycerone phosphate) from glycolysis is used by the cytosolic enzyme glycerol-3-phosphate dehydrogenase [NAD(+)] to synthesize sn-glycerol 3-phosphate. Second, the mitochondrial outer membrane enzyme glycerol-3-phosphate acyltransferase esterifies an acyl-group to the sn-1 position of sn-glycerol 3-phosphate to form 1-acyl-sn-glycerol 3-phosphate (lysophosphatidic acid or LPA). The next three steps are localized to the endoplasmic reticulum membrane. The enzyme 1-acyl-sn-glycerol-3-phosphate acyltransferase converts LPA into phosphatidic acid (1,2-diacyl-sn-glycerol 3-phosphate) by esterifying an acyl-group to the sn-2 position of the glycerol backbone. Next, magnesium-dependent phosphatidate phosphatase catalyzes the conversion of phosphatidic acid into diacylglycerol. Last, the enzyme diacylglycerol O-acyltransferase synthesizes triacylglycerol from diacylglycerol and a fatty acyl-CoA.

Proteins:
Glycerol-3-phosphate acyltransferase 1, mitochondrial (GPAM, Q9HCL2); Glycerol-3-phosphate dehydrogenase [NAD(+)], cytoplasmic (GPD1, P21695); 1-acyl-sn-glycerol-3-phosphate acyltransferase alpha (AGPAT1, Q99943); Diacylglycerol O-acyltransferase 1 (DGAT1, O75907); Phosphatidate phosphatase LPIN1 (LPIN1, Q14693)

Metabolites:
Adrenoyl-CoA; Coenzyme A; DG(20:3(8Z,11Z,14Z)/20:3(5Z,8Z,11Z)/0:0); Dihomo-gamma-Linolenoyl-CoA; Dihydroxyacetone phosphate; Glycerol 3-phosphate; Hydrogen Ion; LPA(20:3(8Z,11Z,14Z)/0:0); Meadoyl-CoA; NAD; NADH; PA(20:3(8Z,11Z,14Z)/20:3(5Z,8Z,11Z)); Phosphate; TG(20:3(8Z,11Z,14Z)/20:3(5Z,8Z,11Z)/22:4(7Z,10Z,13Z,16Z)); Water

Steps:
1. NADH + Dihydroxyacetone phosphate + Hydrogen Ion => NAD + Glycerol 3-phosphate; enzyme: Glycerol-3-phosphate dehydrogenase [NAD(+)], cytoplasmic (GPD1)
2. Dihomo-gamma-Linolenoyl-CoA + Glycerol 3-phosphate => Coenzyme A + LPA(20:3(8Z,11Z,14Z)/0:0); enzyme: Glycerol-3-phosphate acyltransferase 1, mitochondrial (GPAM)
3. Meadoyl-CoA + LPA(20:3(8Z,11Z,14Z)/0:0) => Coenzyme A + PA(20:3(8Z,11Z,14Z)/20:3(5Z,8Z,11Z)); enzyme: 1-acyl-sn-glycerol-3-phosphate acyltransferase alpha (AGPAT1)
4. Water + PA(20:3(8Z,11Z,14Z)/20:3(5Z,8Z,11Z)) => DG(20:3(8Z,11Z,14Z)/20:3(5Z,8Z,11Z)/0:0) + Phosphate; enzyme: Phosphatidate phosphatase LPIN1 (LPIN1)
5. DG(20:3(8Z,11Z,14Z)/20:3(5Z,8Z,11Z)/0:0) + Adrenoyl-CoA => Coenzyme A + TG(20:3(8Z,11Z,14Z)/20:3(5Z,8Z,11Z)/22:4(7Z,10Z,13Z,16Z)); enzyme: Diacylglycerol O-acyltransferase 1 (DGAT1)

Linked pathways:
Glycolysis via Dihydroxyacetone phosphate

References:
PMID 18238778, PMID 21873652, PMID 16214399, PMID 8944226, PMID 24549054, PMID 7772607, PMID 14702039, PMID 17974005